One subsystem of Andres (Talon-Jost/SynCom), a genome-scale metabolic model of an organism or community that the file does not name: 3 reactions and 3 genes.

- PPi + ATP ⇌ ADP + Triphosphate in the cytosol. polyphosphate kinase (EC 2.7.4.1), encoded by gnl_DSMZ_unitig_0_quiver_consensus_6754783_6752762.
- H2O + Guanosine 5'-triphosphate,3'-diphosphate → Phosphate + H+ + Guanosine 3',5'-bis(diphosphate) in the cytosol. Guanosine 3'-diphosphate 5'-triphosphate 5'-phosphohydrolase (EC 3.6.1.40), encoded by gnl_DSMZ_unitig_0_quiver_consensus_1357004_1357747 or gnl_DSMZ_unitig_0_quiver_consensus_6751180_6752649. KEGG R03409; MetaNetX MNXR100099.
- Phosphate + ATP → PPi + ADP in the cytosol. polyphosphate kinase (EC 2.7.4.1), encoded by gnl_DSMZ_unitig_0_quiver_consensus_6754783_6752762.

Subsystem: polyphosphate metabolism